Butanoate metabolism in an organism or community that the file does not name
Subsystem of SRR9274669.asm1 (Gibbons-Lab/2021_microbiome_course_data), a genome-scale metabolic model of an organism or community that the file does not name. It holds 17 reactions and 17 genes.
The model file names no subsystems; reactions are grouped by the subsystem or pathway that their identifiers have in BiGG, VMH, KEGG or MetaCyc, so a group may be only a fragment of its pathway.

1. AAAN
   Acetaldehyde + Acetyl-CoA + H+ + Nicotinamide adenine dinucleotide - reduced <=> S-acetoin + Coenzyme A + Nicotinamide adenine dinucleotide  (cytosol)
   Genes: k141_257_2 and k141_257_5

2. Alcohol dehydrogenase (butanol) NADP depnedent, EC 1.1.1.-, 1.1.1.1, 1.1.1.188, 1.1.1.2, 1.1.1.21
   Butanol + Nicotinamide adenine dinucleotide phosphate => Butanal + H+ + Nicotinamide adenine dinucleotide phosphate - reduced  (cytosol)
   Genes: k141_129_13
   KEGG R03545; MetaNetX MNXR95729

3. Butanol synthase, EC 1.1.1.-
   Butanal + H+ + Nicotinamide adenine dinucleotide - reduced <=> 1-Butanol + Nicotinamide adenine dinucleotide  (cytosol)
   Genes: k141_129_13 or k141_188_25 or k141_259_11
   Rhea 33199, 33200; KEGG R03544; MetaNetX MNXR95728

4. Butanol synthase (NADPH), EC 1.1.1.-, 1.1.1.1, 1.1.1.188, 1.1.1.2, 1.1.1.21
   Butanal + H+ + Nicotinamide adenine dinucleotide phosphate - reduced => 1-Butanol + Nicotinamide adenine dinucleotide phosphate  (cytosol)
   Genes: k141_129_13
   KEGG R03545; MetaNetX MNXR95729

5. 3-HYDROXYBUTYRATE-DEHYDROGENASE-RXN, EC 1.1.1.30
   (R)-3-Hydroxybutanoate + Nicotinamide adenine dinucleotide <=> Acetoacetate + H+ + Nicotinamide adenine dinucleotide - reduced  (cytosol)
   Genes: k141_216_8 or k141_91_9
   Rhea 20521, 20522; KEGG R01361; MetaNetX MNXR96232

6. R R  butanediol dehydrogenase, EC 1.1.1.4
   R R 2 3 Butanediol + Nicotinamide adenine dinucleotide <=> R Acetoin + H+ + Nicotinamide adenine dinucleotide - reduced  (cytosol)
   Genes: k141_121_50 or k141_144_37 or k141_234_76 or k141_91_9
   MetaNetX MNXR96327

7. Acetoin dehydrogenase, EC 1.1.1.303
   R Acetoin + Nicotinamide adenine dinucleotide => Diacetyl + H+ + Nicotinamide adenine dinucleotide - reduced  (cytosol)
   Genes: k141_91_9
   Rhea 22900, 22901; KEGG R02855; MetaNetX MNXR95419

8. ACTD_1
   Diacetyl + Nicotinamide adenine dinucleotide - reduced + H+ => R Acetoin + Nicotinamide adenine dinucleotide  (cytosol)
   Genes: k141_219_2

9. Acetoin dehydrogenase
   R Acetoin + Nicotinamide adenine dinucleotide phosphate => Diacetyl + H+ + Nicotinamide adenine dinucleotide phosphate - reduced  (cytosol)
   Genes: k141_91_9
   KEGG R02856; MetaNetX MNXR95421

10. SAOR
   Diacetyl + Nicotinamide adenine dinucleotide - reduced + H+ => S-acetoin + Nicotinamide adenine dinucleotide  (cytosol)
   Genes: k141_219_2

11. Butyrate kinase, EC 2.7.2.7
   ATP + Butyrate (n-C4:0) <=> ADP + Butanoyl phosphate  (cytosol)
   Genes: k141_230_40
   MetaNetX MNXR96349

12. Phosphate butyryltransferase, EC 2.3.1.19
   Butanoyl-CoA + Phosphate <=> Butanoyl phosphate + Coenzyme A  (cytosol)
   Genes: k141_230_39 or k141_247_52
   Rhea 20892, 20893; KEGG R01174; MetaNetX MNXR102390

13. HCO3 equilibration reaction, EC 4.2.1.1
   CO2 + H2O <=> H+ + Bicarbonate  (cytosol)
   Genes: k141_209_33 or k141_211_23 (can also be spontaneous)
   Rhea 10748, 10749; KEGG R00132, R10092; MetaNetX MNXR100482

14. T2ECR
   Crotonoyl-CoA + H+ + Nicotinamide adenine dinucleotide phosphate - reduced => Butanoyl-CoA + Nicotinamide adenine dinucleotide phosphate  (cytosol)
   Genes: k141_249_46

15. BNOCA
   Butanoyl-CoA + H+ + Nicotinamide adenine dinucleotide phosphate - reduced => Butanal + Coenzyme A + Nicotinamide adenine dinucleotide phosphate  (cytosol)
   Genes: k141_129_13

16. Butyryl-coA reductase (NADH), EC 1.2.1.10, 1.2.1.57, 1.2.1.87
   Butanoyl-CoA + H+ + Nicotinamide adenine dinucleotide - reduced => Butanal + Coenzyme A + Nicotinamide adenine dinucleotide  (cytosol)
   Genes: k141_129_13
   Rhea 22968, 22969; KEGG R01172; MetaNetX MNXR96320

17. VACOAI_2
   4 H+ + Vinylacetyl-CoA <=> Crotonyl-CoA  (cytosol)

Genes: k141_257_2, k141_257_5, k141_91_9, k141_219_2, k141_129_13, k141_216_8, k141_121_50, k141_144_37, k141_234_76, k141_188_25, k141_259_11, k141_230_40, k141_209_33, k141_211_23, k141_230_39, k141_247_52, k141_249_46